A KEGG organism pathway
Organism: Rhizobium etli bv. phaseoli IE4803 (Prokaryotes > Bacteria > Alphaproteobacteria > Rhizobium)
Derived from the reference map by orthology, which does not show that the pathway is active here.

[Genes]
  arcB (IE4803_CH04232): arginase [K01476; EC 3.5.3.1]
  IE4803_CH04012: ornithine/DAP/Arg decarboxylase protein [K01581; EC 4.1.1.17]
  petA (IE4803_CH03259): ubiquinol--cytochrome-c reductase iron-sulfur subunit [K00411; EC 7.1.1.8]

This pathway is Efferocytosis - Rhizobium etli bv. phaseoli IE4803.
KEGG pathway rep04148
Class: Cellular Processes > Transport and catabolism
